A KEGG organism pathway
Organism: Mycobacterium kansasii ATCC 12478 (Prokaryotes > Bacteria > Actinomycetota > Mycobacterium)
The steps and any description are KEGG's general ones. This genome's genes are matched to them by orthology.
Only part of this genome's gene assignments is listed here.

[Reaction sequence 1]
(1) Sulfate => Adenylyl sulfate. ATP + Sulfate <=> Diphosphate + Adenylyl sulfate (R00529, EC 2.7.7.4). Catalysed by bifunctional enzyme CysN/CysC: MKAN_06510; sulfate adenylyltransferase subunit 2: MKAN_06515.
(2) Adenylyl sulfate => 3'-Phosphoadenylyl sulfate. ATP + Adenylyl sulfate <=> ADP + 3'-Phosphoadenylyl sulfate (R00509, EC 2.7.1.25). Catalysed by bifunctional enzyme CysN/CysC: MKAN_06510.
(3) 3'-Phosphoadenylyl sulfate => Sulfite. Thioredoxin + 3'-Phosphoadenylyl sulfate <=> Thioredoxin disulfide + Sulfite + Adenosine 3',5'-bisphosphate (R02021, EC 1.8.4.8). Catalysed by phosphoadenosine phosphosulfate reductase: MKAN_03835, MKAN_04970.
(4) Sulfite => Hydrogen sulfide. Hydrogen sulfide + 3 NADP+ + 3 H2O <=> Sulfite + 3 NADPH + 3 H+ (R00858, EC 1.8.1.2). Catalysed by sulfite reductase (NADPH) flavoprotein alpha-component: MKAN_04615. Alternatively: Hydrogen sulfide + 6 Oxidized ferredoxin + 3 H2O <=> Sulfite + 6 Reduced ferredoxin + 6 H+ (R00859, EC 1.8.7.1). Catalysed by sulfite reductase (ferredoxin): MKAN_03830, MKAN_04960.

[Further reactions]
Hydrogen sulfide => L-Cysteine. O-Acetyl-L-serine + Hydrogen sulfide <=> L-Cysteine + Acetate (R00897, EC 2.5.1.47). Catalysed by cysteine synthase: MKAN_04640, MKAN_12885.

This pathway is Sulfur cycle - Mycobacterium kansasii ATCC 12478.
KEGG pathway mkn01320
Class: Pathway map

[Modules complete in this genome]
Cysteine biosynthesis, serine => cysteine (M00021)
Assimilatory sulfate reduction, sulfate => H2S (M00176)
